One subsystem of Serinicoccus-marinus (paromita98/RECONSTRUCTION-OF-GENOME-SCALE-METABOLIC-MODEL), a genome-scale metabolic model of Serinicoccus marinus: 3 reactions and 2 genes.

- H2O + Uridine <=> Uracil + D-Ribose in the cytosol. Uridine ribohydrolase (EC 3.2.2.3), encoded by NZ_CP043808_1_292745_294130.
- H2O + Uridine <=> Uracil + beta-D-Ribofuranose in the cytosol. Uridine ribohydrolase (EC 3.2.2.3), encoded by NZ_CP043808_1_292745_294130.
- H2O + H+ + Creatinine => NH3 + N-Methylhydantoin in the cytosol. Creatinine iminohydrolase (EC 3.5.4.21), encoded by NZ_CP043808_1_3282469_3281801.

Subsystem: pyrimidine ribonucleosides salvage III